AGORA2 Salmonella enterica subsp enterica serovar Senftenberg str SS209: Peptide metabolism
Organism: Salmonella enterica subsp enterica serovar Senftenberg str SS209
18 reactions and 8 genes.

reaction | equation | compartment | EC | gene rule | PMID
Hydrolysis of L-alanyl-L-aspartate | L-alanyl-L-aspartate + Water <-> L-alanine + L-aspartate | cytosol | 3.4.11.23 | (SS209_RS15895 or WP_001018214.1) or SS209_RS23740 or SS209_RS26975 or SS209_RS14655 or SS209_RS27895 or SS209_RS20450 or (SS209_RS27895 or SS209_RS23370) | -
Hydrolysis of L-alanyl-L-glutamine | L-alanyl-L-glutamine + Water <-> L-alanine + L-glutamine | cytosol | 3.4.11.23 | (WP_001018214.1 or SS209_RS15895) or SS209_RS23740 or SS209_RS26975 or SS209_RS14655 or SS209_RS27895 or SS209_RS20450 or (SS209_RS27895 or SS209_RS23370) | -
Hydrolysis of L-alanyl-L-glutamate | L-alanyl-L-glutamate + Water <-> L-alanine + L-glutamate | cytosol | 3.4.11.23 | (WP_001018214.1 or SS209_RS15895) or SS209_RS23740 or SS209_RS26975 or SS209_RS14655 or SS209_RS27895 or SS209_RS20450 or (SS209_RS23370 or SS209_RS27895) | -
Hydrolysis of L-alanylglycine | L-alanylglycine + Water <-> L-alanine + Glycine | cytosol | 3.4.11.23 | (WP_001018214.1 or SS209_RS15895) or SS209_RS23740 or SS209_RS26975 or SS209_RS14655 or SS209_RS27895 or SS209_RS20450 or (SS209_RS23370 or SS209_RS27895) | -
Hydrolysis of L-alanyl-L-histidine | L-alanyl-L-histidine + Water <-> L-alanine + L-histidine | cytosol | 3.4.11.23 | (WP_001018214.1 or SS209_RS15895) or SS209_RS23740 or SS209_RS26975 or SS209_RS14655 or SS209_RS27895 or SS209_RS20450 or (SS209_RS23370 or SS209_RS27895) | -
Hydrolysis of L-alanyl-L-leucine | L-alanyl-L-leucine + Water <-> L-alanine + L-leucine | cytosol | 3.4.11.23 | (WP_001018214.1 or SS209_RS15895) or SS209_RS23740 or SS209_RS26975 or SS209_RS14655 or SS209_RS27895 or SS209_RS20450 or (SS209_RS27895 or SS209_RS23370) | -
Hydrolysis of L-alanyl-L-threonine | L-alanyl-L-threonine + Water <-> L-alanine + L-threonine | cytosol | 3.4.11.23 | (WP_001018214.1 or SS209_RS15895) or SS209_RS23740 or SS209_RS26975 or SS209_RS14655 or SS209_RS27895 or SS209_RS20450 or (SS209_RS23370 or SS209_RS27895) | -
Hydrolysis of L-methionyl-L-alanine | Water + L-methionyl-L-alanine <-> L-alanine + L-methionine | cytosol | 3.4.11.23 | (SS209_RS15895 or WP_001018214.1) or SS209_RS23740 or SS209_RS26975 or SS209_RS14655 or SS209_RS27895 or SS209_RS20450 or (SS209_RS23370 or SS209_RS27895) | -
Hydrolysis of Glycyl-L-methionine | Glycyl-L-methionine + Water <-> Glycine + L-methionine | cytosol | 3.4.11.23 | (WP_001018214.1 or SS209_RS15895) or SS209_RS23740 or SS209_RS26975 or SS209_RS14655 or SS209_RS27895 or SS209_RS20450 or (SS209_RS27895 or SS209_RS23370) | -
Hydrolysis of Glycyl-L-asparagine | Glycyl-L-asparagine + Water <-> L-asparagine + Glycine | cytosol | 3.4.11.23 | (SS209_RS15895 or WP_001018214.1) or SS209_RS23740 or SS209_RS26975 or SS209_RS14655 or SS209_RS27895 or SS209_RS20450 or (SS209_RS27895 or SS209_RS23370) | -
Hydrolysis of Glycyl-L-aspartate | Glycyl-L-aspartate + Water <-> L-aspartate + Glycine | cytosol | 3.4.11.23 | (SS209_RS15895 or WP_001018214.1) or SS209_RS23740 or SS209_RS26975 or SS209_RS14655 or SS209_RS27895 or SS209_RS20450 or (SS209_RS27895 or SS209_RS23370) | -
Hydrolysis of Glycyl-L-glutamine | Glycyl-L-glutamine + Water <-> L-glutamine + Glycine | cytosol | 3.4.11.23 | (SS209_RS15895 or WP_001018214.1) or SS209_RS23740 or SS209_RS26975 or SS209_RS14655 or SS209_RS27895 or SS209_RS20450 or (SS209_RS27895 or SS209_RS23370) | -
Hydrolysis of Glycyl-L-glutamate | Glycyl-L-glutamate + Water <-> L-glutamate + Glycine | cytosol | 3.4.11.23 | (WP_001018214.1 or SS209_RS15895) or SS209_RS23740 or SS209_RS26975 or SS209_RS14655 or SS209_RS27895 or SS209_RS20450 or (SS209_RS27895 or SS209_RS23370) | -
Hydrolysis of Glycylleucine | Glycylleucine + Water <-> Glycine + L-leucine | cytosol | 3.4.11.2 | (WP_001018214.1 or SS209_RS15895) or SS209_RS23740 or SS209_RS26975 or SS209_RS14655 or SS209_RS27895 or SS209_RS20450 or (SS209_RS23370 or SS209_RS27895) | -
Hydrolysis of Glycylphenylalanine | Glycylphenylalanine + Water <-> Glycine + L-phenylalanine | cytosol | 3.4.11.2 | (WP_001018214.1 or SS209_RS15895) or SS209_RS23740 or SS209_RS26975 or SS209_RS14655 or SS209_RS27895 or SS209_RS20450 or (SS209_RS23370 or SS209_RS27895) | -
Hydrolysis of Prolylglycine | Glycylproline + Water <-> Glycine + L-proline | cytosol | 3.4.13.18 | (SS209_RS15895 or WP_001018214.1) or SS209_RS23740 or SS209_RS26975 or SS209_RS14655 or SS209_RS27895 or SS209_RS20450 or (SS209_RS27895 or SS209_RS23370) | -
Hydrolysis of Glycyl-L-tyrosine | Glycyl-L-tyrosine + Water <-> Glycine + L-tyrosine | cytosol | 3.4.11.23 | (SS209_RS15895 or WP_001018214.1) or SS209_RS23740 or SS209_RS26975 or SS209_RS14655 or SS209_RS27895 or SS209_RS20450 or (SS209_RS27895 or SS209_RS23370) | -
Gly-Cys aminopeptidase | Gly-Cys + Water -> L-cysteine + Glycine | cytosol | - | (SS209_RS15895 or WP_001018214.1) or SS209_RS23740 or SS209_RS26975 or SS209_RS14655 or SS209_RS27895 or SS209_RS20450 or (SS209_RS27895 or SS209_RS23370) | -